Pentose phosphate pathway in Neisseria meningitidis serogroup C (strain 053442)
Subsystem of Path2Models BMID000000141969, a genome-scale metabolic model of Neisseria meningitidis serogroup C (strain 053442). It holds 21 reactions and 33 genes.
The model assigns no subsystems; reactions are grouped by the KEGG pathway of their KEGG reaction, so a group may be only a fragment of its pathway. Arrows are two-way because the pipeline did not curate directions.

1. D-fructose-1,6-bisphosphate D-glyceraldehyde-3-phosphate-lyase (glycerone-phosphate-forming), EC 4.1.2.13
   D-fructofuranose 1,6-bisphosphate(4-) <-> D-glyceraldehyde 3-phosphate + glycerone phosphate  (intracellular)
   Genes: NMCC_0352 or MetaCyc_GJ7Z_350_MONOMER
   KEGG R01068, R01070

2. 2-dehydro-3-deoxy-D-gluconate-6-phosphate D-glyceraldehyde-3-phosphate-lyase, EC 4.1.2.-, 4.1.2.14
   pyruvate + D-glyceraldehyde 3-phosphate <-> 2-dehydro-3-deoxy-6-phosphonato-D-gluconate(3-)  (intracellular)
   Genes: NMCC_1309 or MetaCyc_GJ7Z_1307_MONOMER
   KEGG R05605

3. 6-Phospho-D-gluconate hydro-lyase(2-dehydro-3-deoxy-6-phospho-D-gluconate-forming), EC 4.2.1.12
   H2O + 2-dehydro-3-deoxy-6-phosphonato-D-gluconate(3-) <-> 6-phosphonatooxy-D-gluconate  (intracellular)
   Genes: NMCC_1308 or MetaCyc_GJ7Z_1306_MONOMER
   KEGG R02036

4. 6-phospho-D-gluconate:NADP+ 2-oxidoreductase (decarboxylating), EC 1.1.1.-, 1.1.1.44
   CO(2) + D-ribulose 5-phosphate(2-) + NADPH <-> 6-phosphonatooxy-D-gluconate + NADP(+)  (intracellular)
   Genes: NMCC_0017 or MetaCyc_GJ7Z_17_MONOMER
   KEGG R01528

5. 6-Phospho-D-glucono-1,5-lactone lactonohydrolase, EC 3.1.1.31
   H2O + 6-O-phosphono-D-glucono-1,5-lactone <-> H(+) + 6-phosphonatooxy-D-gluconate  (intracellular)
   Genes: NMCC_1306 or MetaCyc_GJ7Z_1304_MONOMER
   KEGG R02035

6. ATP:D-Gluconate 6-phosphotransferase, EC 2.7.1.12
   H(+) + 6-phosphonatooxy-D-gluconate + ADP <-> ATP + D-gluconate  (intracellular)
   Genes: NMCC_0171 or MetaCyc_GJ7Z_170_MONOMER
   KEGG R01737

7. D-Glucono-1,5-lactone lactonohydrolase, EC 3.1.1.17
   H2O + D-glucono-1,5-lactone <-> H(+) + D-gluconate  (intracellular)
   KEGG R01519

8. D-glucose-6-phosphate:NADP+ 1-oxidoreductase, EC 1.1.1.49
   H(+) + 6-O-phosphono-D-glucono-1,5-lactone + NADPH <-> NADP(+) + beta-D-glucose 6-phosphate(2-)  (intracellular)
   Genes: NMCC_1307 or MetaCyc_GJ7Z_1305_MONOMER
   KEGG R00835, R02736

9. alpha-D-Glucose 6-phosphate ketol-isomerase, EC 5.1.3.15, 5.3.1.9
   alpha-D-glucose 6-phosphate(2-) <-> beta-D-glucose 6-phosphate(2-)  (intracellular)
   Genes: NMCC_1303 or NMCC_1809
   KEGG R02739

10. D-glyceraldehyde 3-phosphate:NADP+ oxidoreductase, EC 1.2.1.9
   H2O + NADP(+) + D-glyceraldehyde 3-phosphate <-> 2 H(+) + 3-phospho-D-glycerate + NADPH  (intracellular)
   Genes: MetaCyc_GJ7Z_1938_MONOMER or MetaCyc_GJ7Z_2121_MONOMER
   KEGG R01058

11. Sedoheptulose-7-phosphate:D-glyceraldehyde-3-phosphate glycolaldehyde transferase, EC 2.2.1.1
   sedoheptulose 7-phosphate(2-) + D-glyceraldehyde 3-phosphate <-> D-xylulose 5-phosphate(2-) + D-ribose 5-phosphate  (intracellular)
   Genes: NMCC_1370 or MetaCyc_GJ7Z_1368_MONOMER
   KEGG R01641

12. ATP:D-ribose-5-phosphate diphosphotransferase, EC 2.7.6.1
   H(+) + AMP + 5-phosphoribosyl diphosphate <-> ATP + D-ribose 5-phosphate  (intracellular)
   Genes: NMCC_0837 or MetaCyc_GJ7Z_835_MONOMER
   KEGG R01049

13. D-ribose-5-phosphate aldose-ketose-isomerase, EC 5.3.1.20, 5.3.1.6
   D-ribulose 5-phosphate(2-) <-> D-ribose 5-phosphate  (intracellular)
   Genes: NMCC_1416 or MetaCyc_GJ7Z_1414_MONOMER
   KEGG R01056

14. D-Ribose 1,5-phosphomutase, EC 5.4.2.2, 5.4.2.7
   alpha-D-ribose 1-phosphate(2-) <-> D-ribose 5-phosphate  (intracellular)
   Genes: NMCC_0756
   KEGG R01057

15. D-Ribulose-5-phosphate 3-epimerase, EC 5.1.3.1
   D-xylulose 5-phosphate(2-) <-> D-ribulose 5-phosphate(2-)  (intracellular)
   Genes: NMCC_1125 or MetaCyc_GJ7Z_1123_MONOMER
   KEGG R01529

16. D-Fructose 6-phosphate:D-glyceraldehyde-3-phosphate glycolaldehyde transferase, EC 2.2.1.1
   D-xylulose 5-phosphate(2-) + D-erythrose 4-phosphate(2-) <-> D-glyceraldehyde 3-phosphate + beta-D-fructofuranose 6-phosphate(2-)  (intracellular)
   Genes: NMCC_1370 or MetaCyc_GJ7Z_1368_MONOMER
   KEGG R01067, R01830

17. sedoheptulose-7-phosphate:D-glyceraldehyde-3-phosphate glyceronetransferase, EC 2.2.1.2
   D-erythrose 4-phosphate(2-) + beta-D-fructofuranose 6-phosphate(2-) <-> sedoheptulose 7-phosphate(2-) + D-glyceraldehyde 3-phosphate  (intracellular)
   Genes: NMCC_1791 or MetaCyc_GJ7Z_1788_MONOMER
   KEGG R01827, R08575

18. D-Fructose-1,6-bisphosphate 1-phosphohydrolase, EC 3.1.3.11
   H2O + D-fructofuranose 1,6-bisphosphate(4-) <-> beta-D-fructofuranose 6-phosphate(2-) + phosphate  (intracellular)
   Genes: NMCC_0976 or MetaCyc_GJ7Z_974_MONOMER
   KEGG R00762, R04780

19. alpha-D-Glucose 6-phosphate ketol-isomerase, EC 5.3.1.9
   beta-D-fructofuranose 6-phosphate(2-) <-> alpha-D-glucose 6-phosphate(2-)  (intracellular)
   Genes: NMCC_1303 or NMCC_1809 or MetaCyc_GJ7Z_1301_MONOMER or MetaCyc_GJ7Z_1806_MONOMER
   KEGG R02740

20. ATP:D-fructose-6-phosphate 1-phosphotransferase, EC 2.7.1.11
   H(+) + D-fructofuranose 1,6-bisphosphate(4-) + ADP <-> ATP + beta-D-fructofuranose 6-phosphate(2-)  (intracellular)
   Genes: NMCC_0976
   KEGG R00756, R04779

21. ADP:D-fructose-6-phosphate 1-phosphotransferase, EC 2.7.1.146
   H(+) + AMP + D-fructofuranose 1,6-bisphosphate(4-) <-> ADP + beta-D-fructofuranose 6-phosphate(2-)  (intracellular)
   Genes: NMCC_0976
   KEGG R05805, R09084